One subsystem of Clostridium_sp_M62 (aitorres2/Analysis-of-Metabolic-Interactions-in-a-Synthetic-Consortium-Including-Butyrogenic-Gut-Microbes), a genome-scale metabolic model of an organism or community that the file does not name: 3 reactions and 2 genes.

1. L-Gulonate:NADP+ 6-oxidoreductase, EC 1.1.1.19
   NADP + Gulonate <-> H+ + NADPH + Glucuronate  (cytosol)
   Genes: contig_15_47988_49049

2. Xylitol:NADP+ 4-oxidoreductase (L-xylulose-forming), EC 1.1.1.10
   NADP + Xylitol <-> H+ + NADPH + L-Lyxulose  (cytosol)
   Genes: contig_26_34628_33903

3. L-Gulonate:NADP+ 6-oxidoreductase, EC 1.1.1.19
   NADP + Gulonate <-> H+ + NADPH + beta-D-Glucuronic acid  (cytosol)
   Genes: contig_15_47988_49049

Genes: contig_15_47988_49049, contig_26_34628_33903

Subsystem: D-glucuronate degradation I